Tyrosine metabolism in Enterococcus faecalis CH570
Subsystem of AGORA2 Enterococcus faecalis CH570, a genome-scale metabolic model of Enterococcus faecalis CH570, version 2.01. It holds 5 reactions and 6 genes.

reaction | equation | compartment | EC | gene rule | PMID
3-Hydroxy-L-Tyrosine Carboxy-Lyase | L-dopa + H+ => CO2 + Dopamine | cytosol | 4.1.1.28 | 1158656.3.665.peg | -
prephenate dehydrogenase | NAD+ + Prephenate => 3-(4-hydroxyphenyl)pyruvate + CO2 + NADH | cytosol | 1.3.1.12 | 1158656.3.1566_15.peg | -
Tyrosine Transaminase | 2-Oxoglutarate + L-tyrosine <=> 3-(4-hydroxyphenyl)pyruvate + L-glutamate | cytosol | 2.6.1.1, 2.6.1.5, 2.6.1.57, 2.6.1.9 | 1158656.3.2229_21.peg or 1158656.3.230_21.peg or 1158656.3.915_21.peg | -
PrephenateNADP+ oxidoreductase(decarboxylating) | NADP+ + Prephenate => 3-(4-hydroxyphenyl)pyruvate + CO2 + NADPH | cytosol | 1.3.1.13 | UM5_RS12045 | -
L-Tyrosine Carboxy-Lyase | H+ + L-tyrosine => CO2 + Tyramine | cytosol | 4.1.1.25, 4.1.1.28 | 1158656.3.665.peg | -

Genes: 1158656.3.665.peg, 1158656.3.1566_15.peg, UM5_RS12045, 1158656.3.2229_21.peg, 1158656.3.230_21.peg, 1158656.3.915_21.peg